Pathway: Homologous recombination - Klebsiella pneumoniae JM45
KEGG pathway kpj03440
Organism: Klebsiella pneumoniae JM45 (Prokaryotes > Bacteria > Enterobacteria > Klebsiella)
Derived from the reference map by orthology, which does not show that the pathway is active here.
Class: Genetic Information Processing > Replication and repair

Genes
* N559_0915: ssDNA exonuclease RecJ [K07462; EC 3.1.-.-]
* N559_4852: single-stranded DNA-binding protein [K03111]
* N559_5324: single-strand binding family protein [K03111]
* N559_0037: recombination protein F [K03629]
* N559_1363: DNA repair protein RecO [K03584]
* N559_3947: recombination protein RecR [K06187]
* N559_1206: recombinase [K03553]
* N559_1883: Holliday junction DNA helicase RuvA [K03550]
* N559_1884: Holliday junction DNA helicase RuvB [K03551; EC 5.6.2.4]
* N559_1882: Holliday junction resolvase [K01159; EC 3.1.21.10]
* N559_0146: ATP-dependent DNA helicase RecG [K03655; EC 5.6.2.4]
* N559_1009: exonuclease V subunit beta [K03582; EC 3.1.11.5]
* N559_1007: exonuclease V subunit gamma [K03583; EC 3.1.11.5]
* N559_4216: DNA polymerase III subunit alpha [K02337; EC 2.7.7.7]
* N559_0036: DNA polymerase III subunit beta [K02338; EC 2.7.7.7]
* N559_3949: DNA polymerase III, subunit gamma and tau [K02343; EC 2.7.7.7]
* N559_3650: DNA polymerase III subunit delta [K02340; EC 2.7.7.7]
* N559_3191: DNA polymerase III subunit delta' [K02341; EC 2.7.7.7]
* N559_4190: DNA polymerase III [K02342; EC 2.7.7.7]
* N559_1901: DNA polymerase III subunit theta [K02345; EC 2.7.7.7]
* N559_5318: putative inner membrane protein [K02345; EC 2.7.7.7]
* N559_4626: DNA polymerase III subunit chi [K02339; EC 2.7.7.7]
* N559_4461: DNA polymerase III subunit psi [K02344; EC 2.7.7.7]
* N559_5049: primosome assembly protein PriA [K04066; EC 5.6.2.4]
* N559_3952: primosomal replication protein N'' [K04067]
* N559_4477: primosomal protein DnaI [K02317]
